1358.1413 (emmamglass/ProbioticsAndWomensHealth): Glycolysis / Gluconeogenesis
Organism: Lactococcus lactis
30 reactions and 59 genes.
The model file names no subsystems; reactions are grouped by the subsystem or pathway that their identifiers have in BiGG, VMH, KEGG or MetaCyc, so a group may be only a fragment of its pathway.
Gene identifiers with a prefix, such as synp:Syn7502_02178, appear to be sequence matches in KEGG and can belong to other species.

1. Aldose 1-epimerase (rxn34185_c), EC 5.1.3.3
   D-Glucose ⇌ beta-D-Glucose  (cytosol)
   Genes: synp:Syn7502_02178 or ssv:SSU98_0443 or lla:L0029 or prn:BW723_08875 or lla:L0232

2. Glucokinase (rxn33404_c), EC 2.7.1.1, 2.7.1.2
   ATP + beta-D-Glucose ⇌ ADP + H+ + beta-D-Glucose 6-phosphate  (cytosol)
   Genes: rgu:A4W93_04245 or ljo:LJ_0195 or upi:EJG51_007175 or rdp:RD2015_3675 or bgl:bglu_1g08040 or cbo:CBO1602 or lls:lilo_2014 or myl:C3E77_01360

3. Salicin 6-phosphate glucohydrolase (rxn03482_c), EC 3.2.1.86
   Salicin-6P + H2O ⇌ Saligenin + beta-D-Glucose 6-phosphate  (cytosol)
   Genes: lls:lilo_1407 or llk:LLKF_0837 or lls:lilo_1377 or lls:lilo_1650 or lla:L22116 or ega:AL523_00890 or sapi:SAPIS_v1c04260 or lla:L179659

4. Arbutin 6-phosphate glucohydrolase (rxn03481_c), EC 3.2.1.86
   Arbutin-6P + H2O ⇌ Quinol + beta-D-Glucose 6-phosphate  (cytosol)
   Genes: lls:lilo_1407 or llk:LLKF_0837 or lls:lilo_1377 or lls:lilo_1650 or lla:L22116 or ega:AL523_00890 or sapi:SAPIS_v1c04260 or lla:L179659

5. Glucose-6-Phosphate Isomerase (rxn34220_c), EC 5.1.3.15, 5.3.1.9
   D-glucose-6-phosphate ⇌ beta-D-Glucose 6-phosphate  (cytosol)
   Genes: lla:L0012 or eri:EEI45_01100 or splb:SFPGR_17730

6. Glucose-6-Phosphate Isomerase (rxn33486_c), EC 5.3.1.9
   beta-D-Glucose 6-phosphate ⇌ D-fructose-6-phosphate  (cytosol)
   Genes: lla:L0012 or eri:EEI45_01100

7. ALCOHOL-DEHYDROG-RXN (rxn38034_c), EC 1.1.1.1, 1.1.1.71
   Ethanol + NAD ⇌ NADH + H+ + Acetaldehyde  (cytosol)
   Genes: llt:CVCAS_2184 or lls:lilo_1790 or llk:LLKF_1671 or reh:H16_B1699

8. Enzyme N6-(Dihydrolipoyl)Lysine:Nad+ Oxidoreductase; Dihydrolipoyl Dehydrogenase (rxn31329_c), EC 1.8.1.4
   Dihydrolipoamide-E + NAD ⇌ Enzyme N6-(lipoyl)lysine + NADH + H+  (cytosol)
   Genes: lla:L0036

9. Protein-N(pai)-phosphohistidine:sugar N(pai)-phosphotransferase (rxn06678_c), EC 2.7.1.69
   Salicin + Protein N-pros-phosphohistidine ⇌ Salicin-6P + Protein histidine  (cytosol)
   Genes: lls:lilo_0392

10. Protein-N(pai)-phosphohistidine:sugar N(pai)-phosphotransferase (rxn15363_c), EC 2.7.1.69
   Protein N-pros-phosphohistidine + ALPHA-D-GLUCOSE ⇌ Protein histidine + 6-O-phosphonato-alpha-D-glucopyranose  (cytosol)
   Genes: lls:lilo_0392

11. Protein-N(pai)-phosphohistidine:sugar N(pai)-phosphotransferase (rxn06860_c), EC 2.7.1.69
   Ursin + Protein N-pros-phosphohistidine ⇌ Arbutin-6P + Protein histidine  (cytosol)
   Genes: lls:lilo_0392

12. ATP:alpha-D-glucose 6-phosphotransferase (rxn38359_c), EC 2.7.1.1, 2.7.1.2
   ATP + ALPHA-D-GLUCOSE ⇌ ADP + H+ + 6-O-phosphonato-alpha-D-glucopyranose  (cytosol)
   Genes: rgu:A4W93_04245 or ljo:LJ_0195 or upi:EJG51_007175 or rdp:RD2015_3675 or bgl:bglu_1g08040 or cbo:CBO1602 or lls:lilo_2014 or myl:C3E77_01360

13. RXN-6182 (rxn38399_c), EC 5.3.1.9
   6-O-phosphonato-alpha-D-glucopyranose ⇌ 6-O-phosphonato-beta-D-fructofuranose  (cytosol)
   Genes: lla:L0012 or eri:EEI45_01100

14. 6-phosphofructokinase (rxn38004_c), EC 2.7.1.11
   ATP + 6-O-phosphonato-beta-D-fructofuranose ⇌ ADP + H+ + 1,6-di-O-phosphonato-beta-D-fructofuranose  (cytosol)
   Genes: lla:L0002

15. 1,6-Diphosphofructose aldolase (rxn38097_c), EC 4.1.2.13
   1,6-di-O-phosphonato-beta-D-fructofuranose ⇌ Glycerone-phosphate + Glyceraldehyde3-phosphate  (cytosol)
   Genes: lla:L0009

16. Triosephosphate Isomerase (rxn33035_c), EC 5.3.1.1
   Glyceraldehyde3-phosphate ⇌ Glycerone-phosphate  (cytosol)
   Genes: lla:L0006

17. 3-phosphoglyceraldehyde dehydrogenase (rxn38113_c), EC 1.2.1.12, 1.2.1.59
   NAD + Phosphate + Glyceraldehyde3-phosphate ⇌ 1,3-Bisphospho-D-glycerate + NADH + H+  (cytosol)
   Genes: lla:L0004 or lla:L0005

18. 3-PGK (rxn38257_c), EC 2.7.2.3
   ATP + 3-Phosphoglycerate ⇌ ADP + 1,3-Bisphospho-D-glycerate  (cytosol)
   Genes: llk:LLKF_0242 or dsd:GD606_04755

19. D-fructose 1,6-diphosphatase (rxn30665_c), EC 3.1.3.11
   H2O + 1,6-di-O-phosphonato-beta-D-fructofuranose ⇌ Phosphate + 6-O-phosphonato-beta-D-fructofuranose  (cytosol)
   Genes: llt:CVCAS_0238

20. 2-Phospho-D-glycerate 2,3-phosphomutase (rxn35234_c), EC 5.4.2.1, 5.4.2.11, 5.4.2.12
   3-Phosphoglycerate ⇌ 2-Phospho-D-glycerate  (cytosol)
   Genes: seqi:A6J79_07920 or acto:C3V41_02570 or lld:P620_09630 or lla:L0011

21. 14-3-2-protein (rxn37953_c), EC 4.2.1.11
   2-Phospho-D-glycerate ⇌ H2O + Phosphoenolpyruvate  (cytosol)
   Genes: lla:L0008 or lla:L0007

22. ATP:pyruvate 2-O-phosphotransferase (rxn35242_c), EC 2.7.1.40
   ADP + Phosphoenolpyruvate + H+ ⇌ ATP + Pyruvate  (cytosol)
   Genes: lla:L0003

23. pyruvate dehydrogenase E1 component alpha subunit (rxn31361_c), EC 1.2.4.1, 2.2.1.6, 4.1.1.1
   TPP + Pyruvate + H+ → 2-Hydroxyethyl-ThPP + CO2  (cytosol)
   Genes: lla:L0033 or lla:L0079 or lla:L0034 or llt:CVCAS_1159 or llk:LLKF_1267

24. 2-(alpha-Hydroxyethyl)thiamine diphosphate:lipoamide (rxn34254_c), EC 1.2.4.1
   Lipoamide + 2-Hydroxyethyl-ThPP ⇌ TPP + S-Acetyldihydrolipoamide  (cytosol)
   Genes: lla:L0033 or lla:L0034

25. DIHYDLIPACETRANS-RXN (rxn38077_c), EC 2.3.1.12
   Acetyl-CoA + Dihydrolipoamide ⇌ CoA + S-Acetyldihydrolipoamide  (cytosol)
   Genes: llk:LLKF_0036

26. pyruvate synthase (rxn35453_c), EC 1.2.7.-, 1.2.7.1
   2 Oxidizedferredoxin + CoA + Pyruvate ⇌ 2 Reducedferredoxin + CO2 + Acetyl-CoA + H+  (cytosol)
   Genes: lls:lilo_0387

27. (S)-Lactate:NAD+ oxidoreductase (rxn34240_c), EC 1.1.1.27
   NAD + L-Lactate ⇌ NADH + Pyruvate + H+  (cytosol)
   Genes: lla:L0017 or llk:LLKF_0494 or lla:L0018 or llk:LLKF_1154

28. Acetyl-Coa Synthetase (rxn30338_c), EC 6.2.1.1
   ATP + CoA + Acetate → PPi + AMP + Acetyl-CoA + H+  (cytosol)
   Genes: llm:llmg_0627

29. Phosphoglucomutase (rxn33867_c), EC 5.4.2.2, 5.4.2.5
   Glucose-1-phosphate ⇌ D-glucose-6-phosphate  (cytosol)
   Genes: salx:SALLE_v1c03860

30. Alpha-D-Glucose-1-Phosphate Phosphohydrolase (rxn15095_c), EC 3.1.3.10
   H2O + Glucose-1-phosphate → Phosphate + ALPHA-D-GLUCOSE  (cytosol)
   Genes: lla:L111950

Genes: synp:Syn7502_02178, ssv:SSU98_0443, lla:L0029, prn:BW723_08875, lla:L0232, llt:CVCAS_2184, lls:lilo_1790, llk:LLKF_1671, reh:H16_B1699, lla:L0033, lla:L0079, lla:L0034, llt:CVCAS_1159, llk:LLKF_1267, lla:L0036, lla:L0003, rgu:A4W93_04245, ljo:LJ_0195, upi:EJG51_007175, rdp:RD2015_3675, bgl:bglu_1g08040, cbo:CBO1602, lls:lilo_2014, myl:C3E77_01360, lls:lilo_1407, llk:LLKF_0837, lls:lilo_1377, lls:lilo_1650, lla:L22116, ega:AL523_00890, sapi:SAPIS_v1c04260, lla:L179659, lla:L0012, eri:EEI45_01100, splb:SFPGR_17730, lla:L0006, lls:lilo_0392, lla:L0004, lla:L0005, lla:L0009, seqi:A6J79_07920, acto:C3V41_02570, lld:P620_09630, lla:L0011, lla:L0002, lls:lilo_0387, llk:LLKF_0036, llk:LLKF_0242, dsd:GD606_04755, lla:L0008, lla:L0007, lla:L0017, llk:LLKF_0494, lla:L0018, llk:LLKF_1154, llm:llmg_0627, salx:SALLE_v1c03860, llt:CVCAS_0238, lla:L111950